A KEGG organism pathway
Organism: Salmonella enterica subsp. enterica serovar Paratyphi B (Prokaryotes > Bacteria > Enterobacteria > Salmonella)
Genes are placed on KEGG's reference pathway by orthology. The organism may not use every step.

Reaction sequence 1
(1) D-Fructose 6-phosphate <=> D-Mannose 6-phosphate. D-Mannose 6-phosphate <=> D-Fructose 6-phosphate (R00772, EC 5.3.1.8). Catalysed by mannose-6-phosphate isomerase: SPAB_01852.
(2) D-Mannose 6-phosphate <=> D-Mannose 1-phosphate (R01818, EC 5.4.2.8). Catalysed by phosphomannomutase: SPAB_00926, SPAB_00948.
(3) D-Mannose 1-phosphate => GDP-mannose. GTP + D-Mannose 1-phosphate <=> Diphosphate + GDP-mannose (R00885, EC 2.7.7.13). Catalysed by mannose-1-phosphate guanylyltransferase: SPAB_00925, SPAB_00947.

Reaction sequence 2
(1) GDP-mannose => GDP-4-dehydro-6-deoxy-D-mannose. GDP-mannose <=> GDP-4-dehydro-6-deoxy-D-mannose + H2O (R00888, EC 4.2.1.47). Catalysed by GDPmannose 4,6-dehydratase: SPAB_00921.
(2) GDP-4-dehydro-6-deoxy-D-mannose => GDP-L-fucose. GDP-L-fucose + NADP+ <=> GDP-4-dehydro-6-deoxy-D-mannose + NADPH + H+ (R05692, EC 1.1.1.271). Catalysed by GDP-L-fucose synthase: SPAB_00922.

Further reactions
* D-Fructose => D-Fructose 6-phosphate. ATP + D-Fructose <=> ADP + D-Fructose 6-phosphate (R00760, EC 2.7.1.4). Catalysed by fructokinase: SPAB_03197.
* D-Fructose 6-phosphate => D-Fructose 1,6-bisphosphate. ATP + D-Fructose 6-phosphate <=> ADP + D-Fructose 1,6-bisphosphate (R00756, EC 2.7.1.11). Catalysed by 6-phosphofructokinase 1: SPAB_05034; 6-phosphofructokinase 2: SPAB_02014.
* D-Fructose 1,6-bisphosphate => D-Fructose 6-phosphate. D-Fructose 1,6-bisphosphate + H2O <=> D-Fructose 6-phosphate + Orthophosphate (R00762, EC 3.1.3.11). Catalysed by fructose-1,6-bisphosphatase II: SPAB_05060; fructose-1,6-bisphosphatase I: SPAB_05556.
* D-Fructose 1,6-bisphosphate <=> D-Glyceraldehyde 3-phosphate. D-Fructose 1,6-bisphosphate <=> Glycerone phosphate + D-Glyceraldehyde 3-phosphate (R01068, EC 4.1.2.13). Catalysed by fructose-bisphosphate aldolase, class II: SPAB_03826; fructose-bisphosphate aldolase, class I: SPAB_00882.
* D-Glyceraldehyde 3-phosphate <=> Glycerone phosphate (R01015, EC 5.3.1.1). Catalysed by triosephosphate isomerase (TIM): SPAB_05055.
* D-Fructose 1-phosphate <=> Glycerone phosphate + D-Glyceraldehyde (R02568, EC 4.1.2.13). Catalysed by fructose-bisphosphate aldolase, class II: SPAB_03826; fructose-bisphosphate aldolase, class I: SPAB_00882.
* D-Fructose 1-phosphate => D-Fructose 1,6-bisphosphate. ATP + D-Fructose 1-phosphate <=> ADP + D-Fructose 1,6-bisphosphate (R13203, EC 2.7.1.56). Catalysed by 1-phosphofructokinase: SPAB_00803.
* D-Fructose => D-Fructose 1-phosphate. Protein N(pi)-phospho-L-histidine + D-Fructose <=> Protein histidine + D-Fructose 1-phosphate (R03232, EC 2.7.1.202). Catalysed by fructose PTS system EIIBC or EIIC component: SPAB_00804, SPAB_04065, SPAB_04799.
* D-Mannose => D-Mannose 6-phosphate. Protein N(pi)-phospho-L-histidine + D-Mannose <=> Protein histidine + D-Mannose 6-phosphate (R02630, EC 2.7.1.191). Catalysed by mannose PTS system EIIAB component: SPAB_01384; mannose PTS system EIIC component: SPAB_01383; mannose PTS system EIID component: SPAB_01382.
* 2-(alpha-D-Mannosyl)-3-phosphoglycerate => 2-O-(alpha-D-Mannosyl)-D-glycerate. 2-(alpha-D-Mannosyl)-3-phosphoglycerate + H2O <=> 2-O-(alpha-D-Mannosyl)-D-glycerate + Orthophosphate (R05790, EC 3.1.3.70). Catalysed by mannosyl-3-phosphoglycerate phosphatase: SPAB_01162.
* L-Rhamnose <=> L-Rhamnulose (R02437, EC 5.3.1.14). Catalysed by L-rhamnose isomerase: SPAB_05012.
* L-Rhamnulose => L-Rhamnulose 1-phosphate. ATP + L-Rhamnulose <=> ADP + L-Rhamnulose 1-phosphate (R03014, EC 2.7.1.5). Catalysed by rhamnulokinase: SPAB_05013.
* L-Rhamnulose 1-phosphate => (S)-Lactaldehyde + Glycerone phosphate. L-Rhamnulose 1-phosphate <=> Glycerone phosphate + (S)-Lactaldehyde (R02263, EC 4.1.2.19). Catalysed by rhamnulose-1-phosphate aldolase: SPAB_05011.
* L-Rhamnonate => 2-Dehydro-3-deoxy-L-rhamnonate. L-Rhamnonate <=> 2-Dehydro-3-deoxy-L-rhamnonate + H2O (R03774, EC 4.2.1.90). Catalysed by L-rhamnonate dehydratase: SPAB_00692.
* 2-Dehydro-3-deoxy-L-rhamnonate => (S)-Lactaldehyde. 2-Dehydro-3-deoxy-L-rhamnonate <=> (S)-Lactaldehyde + Pyruvate (R02261, EC 4.1.2.53). Catalysed by 2-dehydro-3-deoxy-L-rhamnonate aldolase: SPAB_00694.
* alpha-D-Glucose <=> D-Fructose (R00878, EC 5.3.1.5). Catalysed by xylose isomerase: SPAB_04547.
* D-Sorbitol => Sorbitol 6-phosphate. Protein N(pi)-phospho-L-histidine + D-Sorbitol <=> Protein histidine + Sorbitol 6-phosphate (R05820, EC 2.7.1.198). Catalysed by glucitol/sorbitol PTS system EIIA component: SPAB_03524; glucitol/sorbitol PTS system EIIB component: SPAB_03523; glucitol/sorbitol PTS system EIIC component: SPAB_03522.
* Sorbitol 6-phosphate <=> D-Fructose 6-phosphate. Sorbitol 6-phosphate + NAD+ <=> D-Fructose 6-phosphate + NADH + H+ (R07133, EC 1.1.1.140). Catalysed by sorbitol-6-phosphate 2-dehydrogenase: SPAB_03525.
* L-Fucose <=> L-Fuculose (R03163, EC 5.3.1.25, 5.3.1.3). Catalysed by L-fucose/D-arabinose isomerase: SPAB_03704.
* L-Fuculose => L-Fuculose 1-phosphate. ATP + L-Fuculose <=> ADP + L-Fuculose 1-phosphate (R03241, EC 2.7.1.51). Catalysed by L-fuculokinase: SPAB_03706.
* L-Fuculose 1-phosphate => (S)-Lactaldehyde + Glycerone phosphate. L-Fuculose 1-phosphate <=> Glycerone phosphate + (S)-Lactaldehyde (R02262, EC 4.1.2.17). Catalysed by L-fuculose-phosphate aldolase: SPAB_03700.
* alpha-L-Fucopyranose <=> beta-L-Fucopyranose (R10764, EC 5.1.3.29). Catalysed by L-fucose mutarotase: SPAB_03707.
* D-Mannitol 1-phosphate <=> D-Fructose 6-phosphate. D-Mannitol 1-phosphate + NAD+ <=> D-Fructose 6-phosphate + NADH + H+ (R00758, EC 1.1.1.17). Catalysed by mannitol-1-phosphate 5-dehydrogenase: SPAB_04579.
* D-Mannitol 1-phosphate <=> Mannitol. D-Mannitol 1-phosphate + H2O <=> Mannitol + Orthophosphate (R02167, EC 3.1.3.22). Catalysed by mannitol-1-/sugar-/sorbitol-6-phosphatase: SPAB_00642; mannitol-1-/sugar-/sorbitol-6-/2-deoxyglucose-6-phosphatase: SPAB_02018.
* Mannitol => D-Mannitol 1-phosphate. Protein N(pi)-phospho-L-histidine + Mannitol <=> Protein histidine + D-Mannitol 1-phosphate (R02704, EC 2.7.1.197). Catalysed by mannitol PTS system EIICBA or EIICB component: SPAB_04578.

The pathway described above: Fructose and mannose metabolism - Salmonella enterica subsp. enterica serovar Paratyphi B
KEGG pathway spq00051
Class: Metabolism > Carbohydrate metabolism

Modules complete in this genome
* GDP-L-Fuc biosynthesis, GDP-Man => GDP-L-Fuc (M01016)
* GDP-Man biosynthesis, Fru-6P => GDP-Man (M01000)
